One subsystem of 1689.18 (emmamglass/PATHGENN), a genome-scale metabolic model of Bifidobacterium dentium: 6 reactions and 8 genes.
The model file names no subsystems; reactions are grouped by the subsystem or pathway that their identifiers have in BiGG, VMH, KEGG or MetaCyc, so a group may be only a fragment of its pathway.
Identifiers like sali:L593_08190 are KEGG genes, often of other species, which seem to stand in for this genome's matching genes.

reaction | equation | compartment | EC | gene rule | PMID
Formyltetrahydrofolate Hydrolase | H2O + 10-Formyltetrahydrofolate <-> Formate + H+ + Tetrahydrofolate | cytosol | 3.5.1.10 | sali:L593_08190 | -
Aminomethyltransferase | NAD + Glycine + Tetrahydrofolate <-> NADH + CO2 + NH3 + 5-10-Methylenetetrahydrofolate | cytosol | 1.4.4.2, 1.8.1.4, 2.1.2.10 | bdn:BBDE_1711 or bde:BDP_1305 | -
Phosphoglycolate Phosphatase, Glyoxysomal | 2-Phosphoglycolate + H2O -> Phosphate + Glycolate | cytosol | 3.1.3.18 | bde:BDP_1158 or cgy:CGLY_10085 | -
Glycolate dehydrogenase (NAD) | Glycolate + NAD <-> Glyoxalate + NADH + H+ | cytosol | 1.1.1.26, 1.1.1.29, 1.1.99.14 | kro:BVG79_p1000110 | -
Oxalyl-Coa Carboxy-Lyase (Formyl-Coa-Forming) | Oxalyl-CoA + H+ -> Formyl-CoA + CO2 | cytosol | 4.1.1.8 | bde:BDP_1966 | -
1,2-Ethanediol:Nad+ Oxidoreductase | 1,2-Ethanediol + NAD <-> NADH + H+ + Glycolaldehyde | cytosol | 1.1.1.77 | bde:BDP_0538 | -

Genes: sali:L593_08190, kro:BVG79_p1000110, bde:BDP_1158, cgy:CGLY_10085, bdn:BBDE_1711, bde:BDP_1305, bde:BDP_1966, bde:BDP_0538

Subsystem: Glyoxylate and dicarboxylate metabolism